Lactobacillus plantarum strain Nizo2258 (Tjmoutinho/Lactobacillus): Taurine and hypotaurine metabolism
Organism: Lactiplantibacillus plantarum
3 reactions and 5 genes.
The model file names no subsystems; reactions are grouped by the subsystem or pathway that their identifiers have in BiGG, VMH, KEGG or MetaCyc, so a group may be only a fragment of its pathway.

reaction | equation | compartment | EC | gene rule | PMID
rxn00225_c: ATP:acetate phosphotransferase | ATP + Acetate <-> ADP + Acetylphosphate | cytosol | 2.7.2.1, 2.7.2.15 | 1590_._233_._peg_._1617 or 1590_._233_._peg_._2131 or 1590_._233_._peg_._308 | -
rxn00173_c: acetyl-CoA:phosphate acetyltransferase | Phosphate + Acetyl-CoA <-> CoA + Acetylphosphate | cytosol | 2.3.1.8 | 1590_._233_._peg_._1111 | -
rxn14301_c: L-arginine:taurine amidinotransferase | L-Arginine + Taurine <-> Ornithine + Taurocyamine | cytosol | 2.1.4.1 | 1590_._233_._peg_._2028 | -